# Sulfur cycle - Thalassolituus oleivorans R6-15
KEGG pathway tor01320
Organism: Thalassolituus oleivorans R6-15 (Prokaryotes > Bacteria > other Gammaproteobacteria > Thalassolituus)
Projected from a reference pathway through KEGG orthologs, so not all of it need apply to this organism.
Class: Pathway map

Assimilatory sulfate reduction, sulfate => H2S (module M00176, partly present)
1. Sulfate => Adenylyl sulfate. ATP + Sulfate <=> Diphosphate + Adenylyl sulfate (R00529, EC 2.7.7.4). Catalysed by sulfate adenylyltransferase subunit 1: R615_11055; sulfate adenylyltransferase subunit 2: R615_11050, R615_17400.
2. Adenylyl sulfate => 3'-Phosphoadenylyl sulfate. ATP + Adenylyl sulfate <=> ADP + 3'-Phosphoadenylyl sulfate (R00509, EC 2.7.1.25). Catalysed by adenylylsulfate kinase: R615_04820.
3. 3'-Phosphoadenylyl sulfate => Sulfite. Thioredoxin + 3'-Phosphoadenylyl sulfate <=> Thioredoxin disulfide + Sulfite + Adenosine 3',5'-bisphosphate (R02021, EC 1.8.4.8). Catalysed by phosphoadenosine phosphosulfate reductase: R615_04470, R615_09450.
4. Sulfite => Hydrogen sulfide. Hydrogen sulfide + 3 NADP+ + 3 H2O <=> Sulfite + 3 NADPH + 3 H+ (R00858, EC 1.8.1.2). Catalysed by sulfite reductase (NADPH) hemoprotein beta-component: R615_08450.

Further reactions
* Hydrogen sulfide => L-Cysteine. O-Acetyl-L-serine + Hydrogen sulfide <=> L-Cysteine + Acetate (R00897, EC 2.5.1.47). Catalysed by cysteine synthase: R615_12165.

Modules complete in this genome
* Cysteine biosynthesis, serine => cysteine (M00021)
